One subsystem of AGORA2 Clostridium butyricum 5521, a genome-scale metabolic model of Clostridium butyricum 5521, version 2.01: 21 reactions and 34 genes.

1. ATP:erythritol 4-phosphotransferase
   ATP + Erythritol <=> ADP + D-Erythritol 4-phosphate  (cytosol)
   Genes: CBY_RS02910 or WP_003407258.1

2. D-Fructose 1-Phosphate D-Glyceraldehyde-3-Phosphate-Lyase, EC 4.1.2.13
   D-Fructose 1-phosphate <=> Dihydroxyacetone phosphate + D-Glyceraldehyde  (cytosol)
   Rhea 30854; KEGG R02568; MetaNetX MNXR99460

3. Rhamnulose-1-phosphate aldolase, EC 4.1.2.19
   L-Rhamnulose 1-phosphate <=> Dihydroxyacetone phosphate + (S)-lactaldehyde  (cytosol)
   Genes: CBY_RS17615
   MetaNetX MNXR84117

4. Triokinase, EC 2.7.1.28
   ATP + D-Glyceraldehyde => ADP + Glyceraldehyde 3-phosphate + proton  (cytosol)
   Genes: CBY_RS00530 or WP_003409080.1 or CBY_RS10440
   KEGG R01059; MetaNetX MNXR104940

5. Fructose-2, 6-Bisphosphate 2-Phosphatase, EC 3.1.3.46
   beta-D-fructofuranose 2,6-bisphosphate(4-) + Water => D-Fructose 6-phosphate + hydrogenphosphate  (cytosol)
   Genes: CBY_RS13280
   KEGG R02731; MetaNetX MNXR99466

6. ADP:D-fructose-6-phosphate 1-phosphotransferase
   ADP + D-Fructose 6-phosphate <=> AMP + D-Fructose 1,6-bisphosphate + proton  (cytosol)
   Genes: CBY_RS17900 or WP_003413004.1

7. D-Fructose-6-phosphate D-erythrose-4-phosphate-lyase, EC 4.1.2.22
   D-Fructose 6-phosphate + hydrogenphosphate => Acetyl phosphate + D-Erythrose 4-phosphate + Water  (cytosol)
   Genes: CBY_RS17615
   MetaNetX MNXR84793

8. Mannose-6-Phosphate Isomerase, EC 5.3.1.8
   D-Mannose 6-phosphate <=> D-Fructose 6-phosphate  (cytosol)
   Genes: CBY_RS13520 or CBY_RS06395 or WP_003410275.1
   KEGG R01819; MetaNetX MNXR101382

9. L-fucose isomerase, EC 5.3.1.25
   L-fucose <=> L-fuculose  (cytosol)
   Genes: CBY_RS13080 or WP_003410181.1
   MetaNetX MNXR2192

10. L-fuculokinase, EC 2.7.1.51
   ATP + L-fuculose => ADP + L-Fuculose 1-phosphate + proton  (cytosol)
   Genes: CBY_RS13085
   MetaNetX MNXR2193

11. Fucokinase, EC 2.7.1.52
   ATP + L-fucose => ADP + L-Fucose 1-phosphate + proton  (cytosol)
   Genes: CBY_RS01155 or WP_003406634.1
   MetaNetX MNXR99595

12. Hexokinase (D-Mannose:ATP), EC 2.7.1.1, 2.7.1.7
   ATP + D-Mannose => ADP + proton + D-Mannose 6-phosphate  (cytosol)
   Rhea 11031; KEGG R01326; MetaNetX MNXR95795

13. Phosphomannomutase, EC 5.4.2.8
   D-Mannose 1-phosphate <=> D-Mannose 6-phosphate  (cytosol)
   Genes: CBY_RS03455
   Rhea 11143; KEGG R01818; MetaNetX MNXR101729

14. mannose-1-phosphate guanylyltransferase, EC 2.7.7.13
   GTP + proton + D-Mannose 1-phosphate => GDP-alpha-D-mannose(2-) + Diphosphate  (cytosol)
   Genes: (WP_002582748.1 or WP_003412828.1) or (WP_003412828.1 or WP_002582748.1)
   Rhea 15232; KEGG R00885; MetaNetX MNXR101375

15. GDP-D-Mannose Dehydratase, EC 4.2.1.47
   GDP-alpha-D-mannose(2-) => GDP-4-dehydro-6-deoxy-alpha-D-mannose(2-) + Water  (cytosol)
   Genes: WP_002580696.1 or CBY_RS20090
   Rhea 23823; KEGG R00888; MetaNetX MNXR100377

16. GDP-L-Fucose Synthase, EC 1.1.1.271
   GDP-4-dehydro-6-deoxy-alpha-D-mannose(2-) + proton + Nicotinamide adenine dinucleotide phosphate - reduced => GDP-L-fucose(2-) + Nicotinamide adenine dinucleotide phosphate  (cytosol)
   Genes: CBY_RS20095
   Rhea 18888; KEGG R05692; MetaNetX MNXR100108

17. Mannose-1-Phosphate Guanylyltransferase (GDP), EC 2.7.7.22
   GDP + proton + D-Mannose 1-phosphate => GDP-alpha-D-mannose(2-) + hydrogenphosphate  (cytosol)
   Genes: (CBY_RS20080 or CBY_RS15175) or (CBY_RS15175 or CBY_RS20080)
   Rhea 12908; KEGG R00883; MetaNetX MNXR101376

18. Alpha-galactosidase (EC 3.2.1.22)
   Water + mannotriose (beta-1,4) <=> D-Galactose + Melibiose  (cytosol)
   Genes: CBY_RS08980 or CBY_RS13355 or CBY_RS13855 or WP_003410250.1 or WP_003410054.1
   MetaNetX MNXR79744

19. salicylaldehyde:NAD+ oxidoreductase
   Water + Nicotinamide adenine dinucleotide + Salicylaldehyde <=> 2 proton + Nicotinamide adenine dinucleotide - reduced + Salicylic acid, o-Hydroxybenzoic acid  (cytosol)
   Genes: WP_003406245.1 or CBY_RS00210

20. xylose isomerase, EC 5.3.1.5
   D-glucose <=> D-Fructose  (cytosol)
   Genes: FF104_RS16320 [WP_002582780.1] or CBY_RS15330
   MetaNetX MNXR93649

21. Hexokinase (D-Fructose:ATP), EC 2.7.1.1, 2.7.1.4
   ATP + D-Fructose => ADP + D-Fructose 6-phosphate + proton  (cytosol)
   KEGG R00867; MetaNetX MNXR100614

Genes: CBY_RS17900, WP_003413004.1, CBY_RS02910, WP_003407258.1, CBY_RS17615, CBY_RS13280, CBY_RS13080, WP_003410181.1, CBY_RS13085, CBY_RS01155, WP_003406634.1, CBY_RS20095, WP_002580696.1, CBY_RS20090, WP_002582748.1, WP_003412828.1, CBY_RS20080, CBY_RS15175, CBY_RS13520, CBY_RS06395, WP_003410275.1, CBY_RS08980, CBY_RS13355, CBY_RS13855, WP_003410250.1, WP_003410054.1, CBY_RS03455, WP_003406245.1, CBY_RS00210, CBY_RS00530, WP_003409080.1, CBY_RS10440, FF104_RS16320, CBY_RS15330

Subsystem: Fructose and mannose metabolism